# Cardiolipin Biosynthesis CL(i-14:0/18:2(9Z,11Z)/i-19:0/i-22:0) (SMP0324221, PW329909)

Organism: Mus musculus
Category: Metabolite Pathway / Metabolic
Propagated by homology from PW244078

## Reactions among these elements
1. Dihydroxyacetone phosphate + NADH => Glycerol 3-phosphate + NAD; enzyme: Glycerol-3-phosphate dehydrogenase [NAD(+)], cytoplasmic (Gpd1)
2. Isotetradecanoyl-CoA + Glycerol 3-phosphate => Coenzyme A + LysoPA(i-14:0/0:0); enzyme: Glycerol-3-phosphate acyltransferase

## Proteins
Glycerol-3-phosphate dehydrogenase [NAD(+)], cytoplasmic (Gpd1, P13707); Glycerol-3-phosphate dehydrogenase [NAD(+)], cytoplasmic (Gpd1, Q5DTS5); 1-Acyl-sn-glycerol-3-phosphate acyltransferase epsilon (Agpat5, Q9D1E8); 1-acyl-sn-glycerol-3-phosphate acyltransferase epsilon (Agpat5, Q8CGN6); Phosphatidate cytidylyltransferase 2 (Cds2, Q99L43); Phosphatidate cytidylyltransferase 2 (Cds2, Q6NSU1); CDP-diacylglycerol--glycerol-3-phosphate 3-phosphatidyltransferase, mitochondrial (Pgs1, Q8BHF7); CDP-diacylglycerol--glycerol-3-phosphate 3-phosphatidyltransferase, mitochondrial (Pgs1, Q8R4R7); Phosphatidylglycerophosphatase and protein-tyrosine phosphatase 1 (Ptpmt1, Q66GT5); Phosphatidylglycerophosphatase and protein-tyrosine phosphatase 1 (Ptpmt1, Q9D622); Glycerol-3-phosphate acyltransferase; Cardiolipin synthase

## Genes in the diagram
Gpam, Crls1

## Metabolites
(9Z,11Z)-Octadecadienoyl-CoA; CDP-DG(i-14:0/18:2(9Z,11Z)); CDP-DG(i-19:0/i-22:0); Coenzyme A; Cytidine monophosphate; Cytidine triphosphate; Dihydroxyacetone phosphate; Glycerol 3-phosphate; Hydrogen Ion; Isotetradecanoyl-CoA; LysoPA(i-14:0/0:0); NAD; NADH; PG(16:0/16:0); Phosphate; Pyrophosphate; Water

## Summary
Cardiolipin (CL) is an important component of the inner mitochondrial membrane where it constitutes about 20% of the total lipid composition. It is essential for the optimal function of numerous enzymes that are involved in mitochondrial energy metabolism (Wikipedia). Cardiolipin biosynthesis occurs mainly in the mitochondria, but there also exists an alternative synthesis route for CDP-diacylglycerol that takes place in the endoplasmic reticulum. This second route may supplement this pathway. All membrane-localized enzymes are coloured dark green in the image. First, dihydroxyacetone phosphate (or glycerone phosphate) from glycolysis is used by the cytosolic enzyme glycerol-3-phosphate dehydrogenase [NAD(+)] to synthesize sn-glycerol 3-phosphate. Second, the mitochondrial outer membrane enzyme glycerol-3-phosphate acyltransferase esterifies an acyl-group to the sn-1 position of sn-glycerol 3-phosphate to form 1-acyl-sn-glycerol 3-phosphate (lysophosphatidic acid or LPA). Third, the enzyme 1-acyl-sn-glycerol-3-phosphate acyltransferase converts LPA into phosphatidic acid (PA or 1,2-diacyl-sn-glycerol 3-phosphate) by esterifying an acyl-group to the sn-2 position of the glycerol backbone. PA is then transferred to the inner mitochondrial membrane to continue cardiolipin synthesis. Fourth, magnesium-dependent phosphatidate cytidylyltransferase catalyzes the conversion of PA into CDP-diacylglycerol. Fifth, CDP-diacylglycerol--glycerol-3-phosphate 3-phosphatidyltransferase synthesizes phosphatidylglycerophosphate (PGP). Sixth, phosphatidylglycerophosphatase and protein-tyrosine phosphatase dephosphorylates PGP to form phosphatidylglycerol (PG). Last, cardiolipin synthase catalyzes the synthesis of cardiolipin by transferring a phosphatidyl group from a second CDP-diacylglycerol to PG. It requires a divalent metal cation cofactor.

## References
PMID 3027100, PMID 3755721, PMID 3015943, PMID 1721057, PMID 16682971, PMID 16141072